One subsystem of bin3.fa_assembly.RAST.mdl (vicru93/Community-scale-metabolic-modelling-in-AD), a genome-scale metabolic model of an organism or community that the file does not name: 6 reactions and 7 genes.
The model file names no subsystems; reactions are grouped by the subsystem or pathway that their identifiers have in BiGG, VMH, KEGG or MetaCyc, so a group may be only a fragment of its pathway.

reaction | equation | compartment | EC | gene rule | PMID
[c0] | 2 Glyceraldehyde3-phosphate -> 2 H2O + Phosphate + (4-formyl-2-furyl)methyl phosphate | cytosol | 4.2.3.153 | bin3.fa_assembly.RAST.CDS.1982 | -
rxn47122_c0 | L-Alanine + (4-formyl-2-furyl)methyl phosphate -> Pyruvate + 2-methylamine-furan phosphate | cytosol | 2.6.1.108 | - | -
[c0] | ATP + H+ + 2-methylamine-furan phosphate <-> ADP + 5-(aminomethyl)-3-furanmethanol diphosphate | cytosol | 2.7.4.31 | bin3.fa_assembly.RAST.CDS.2852_mRNA and bin3.fa_assembly.RAST.CDS.2852 | -
[c0] | (2S)-2-azaniumyl-5-{[2-(4-hydroxyphenyl)ethyl]amino}-5-oxopentanoate + 5-(aminomethyl)-3-furanmethanol diphosphate -> PPi + H+ + (2S)-2-azaniumyl-5-{[2-(4-{[5-(azaniumylmethyl)furan-3-yl]methoxy}phenyl)ethyl]amino}-5-oxopentanoate | cytosol | 2.5.1.131 | bin3.fa_assembly.RAST.CDS.2853 and bin3.fa_assembly.RAST.CDS.2853_mRNA | -
rxn42902_c0 | 2 L-Glutamate + (2S)-2-azaniumyl-5-{[2-(4-{[5-(azaniumylmethyl)furan-3-yl]methoxy}phenyl)ethyl]amino}-5-oxopentanoate -> 2 H2O + methanofuran b | cytosol | - | - | -
[c0] | ATP + L-Glutamate + Tyramine -> ADP + Phosphate + H+ + (2S)-2-azaniumyl-5-{[2-(4-hydroxyphenyl)ethyl]amino}-5-oxopentanoate | cytosol | 6.3.4.24 | bin3.fa_assembly.RAST.CDS.2854_mRNA and bin3.fa_assembly.RAST.CDS.2854 | -

Genes: bin3.fa_assembly.RAST.CDS.1982, bin3.fa_assembly.RAST.CDS.2854_mRNA, bin3.fa_assembly.RAST.CDS.2854, bin3.fa_assembly.RAST.CDS.2852_mRNA, bin3.fa_assembly.RAST.CDS.2852, bin3.fa_assembly.RAST.CDS.2853, bin3.fa_assembly.RAST.CDS.2853_mRNA

Subsystem: methanofuran biosynthesis